One subsystem of SRR9205911.asm1 (Gibbons-Lab/2021_microbiome_course_data), a genome-scale metabolic model of an organism or community that the file does not name: 3 reactions and 6 genes.
The model file names no subsystems; reactions are grouped by the subsystem or pathway that their identifiers have in BiGG, VMH, KEGG or MetaCyc, so a group may be only a fragment of its pathway.

- H+ [extracellular space] + Potassium [cytosol] => H+ [cytosol] + Potassium [extracellular space]. Potassium transport out via proton antiport, encoded by k141_57_463.
- Nitrite [cytosol] <=> Nitrite [extracellular space]. Nitrite transport, extracellular, encoded by k141_43_169.
- Zinc [extracellular space] => Zinc [cytosol]. Cation Diffusion Facilitator (Cdf) Tcdb:2.A.4.2.3, encoded by k141_1_24 or k141_44_206 or k141_52_20 or k141_8_86.

Subsystem: Channel-type facilitator